GCF_964252475.1 (pascalaldo/bigg_models_data): Transport, Inner Membrane
Organism: an organism or community that the file does not name
56 reactions and 58 genes.
The model file names no subsystems; reactions are grouped by the subsystem or pathway that their identifiers have in BiGG, VMH, KEGG or MetaCyc, so a group may be only a fragment of its pathway.

1. 1,2 diacylglycerol transport via flipping (periplasm to cytoplasm, n-C16:0) (12DGR160tipp)
   1,2-Diacyl-sn-glycerol (dihexadecanoyl, n-C16:0) [periplasm] => 1,2-Diacyl-sn-glycerol (dihexadecanoyl, n-C16:0) [cytosol]

2. Acetaldehyde reversible transport (periplasm) (ACALDtpp)
   Acetaldehyde [periplasm] <=> Acetaldehyde [cytosol]
   Genes: none (spontaneous)

3. Adenine transport via proton symport (reversible) (periplasm) (ADEt2rpp)
   Adenine [periplasm] + H+ [periplasm] => Adenine [cytosol] + H+ [cytosol]
   Genes: CLOINNGCF_964252475_17145

4. AEP transport via ABC system periplasm (AEPabcpp)
   2-Aminoethylphosphonate [periplasm] + ATP [cytosol] + H2O [cytosol] => 2-Aminoethylphosphonate [cytosol] + ADP [cytosol] + H+ [cytosol] + Phosphate [cytosol]
   Genes: CLOINNGCF_964252475_11330 or (CLOINNGCF_964252475_08350 and CLOINNGCF_964252475_12880 and CLOINNGCF_964252475_12885)

5. Quorum signal AI-2 exporter (AI2tpp)
   (2R,4S)-2-methyl-2,3,3,4-tetrahydroxytetrahydrofuran [cytosol] => (2R,4S)-2-methyl-2,3,3,4-tetrahydroxytetrahydrofuran [periplasm]
   Genes: CLOINNGCF_964252475_12780

6. D-alanyl-D-alanine (DalaDala) transport via ABC system (periplasm) (ALAALAabcpp)
   D-Alanyl-D-alanine [periplasm] + ATP [cytosol] + H2O [cytosol] => ADP [cytosol] + D-Alanyl-D-alanine [cytosol] + H+ [cytosol] + Phosphate [cytosol]
   Genes: CLOINNGCF_964252475_09745 or CLOINNGCF_964252475_09750 or (CLOINNGCF_964252475_09745 and CLOINNGCF_964252475_09750)

7. L-aspartate transport via ABC system (periplasm) (ASPabcpp), EC 3.6.3.21
   L-Aspartate [periplasm] + ATP [cytosol] + H2O [cytosol] => ADP [cytosol] + L-Aspartate [cytosol] + H+ [cytosol] + Phosphate [cytosol]
   Genes: CLOINNGCF_964252475_07150 or CLOINNGCF_964252475_20595

8. L-aspartate uptake via facillitated diffusion (ASPtpp)
   L-Aspartate [periplasm] <=> L-Aspartate [cytosol]

9. Succinate:aspartate antiporter (periplasm) (SUCASPtpp)
   L-Aspartate [periplasm] + Succinate [cytosol] <=> L-Aspartate [cytosol] + Succinate [periplasm]
   Genes: CLOINNGCF_964252475_17505

10. Succinate:fumarate antiporter (periplasm) (SUCFUMtpp)
   Fumarate [periplasm] + Succinate [cytosol] <=> Fumarate [cytosol] + Succinate [periplasm]
   Genes: CLOINNGCF_964252475_17505

11. Succinate:malate antiporter (periplasm) (SUCMALtpp)
   L-Malate [periplasm] + Succinate [cytosol] <=> L-Malate [cytosol] + Succinate [periplasm]
   Genes: CLOINNGCF_964252475_17505

12. Calcium transport via ABC system (periplasm) (CA2abcpp), EC 3.6.3.8
   ATP [cytosol] + Calcium [periplasm] + H2O [cytosol] => ADP [cytosol] + Calcium [cytosol] + H+ [cytosol] + Phosphate [cytosol]
   Genes: CLOINNGCF_964252475_04360

13. Cellobiose transport via PEPPyr PTS (CELBpts)
   Cellobiose [extracellular space] + Phosphoenolpyruvate [cytosol] => 6-Phospho-beta-D-glucosyl-(1,4)-D-glucose [cytosol] + Pyruvate [cytosol]
   Genes: CLOINNGCF_964252475_18055 or (CLOINNGCF_964252475_09775 and CLOINNGCF_964252475_15215) or (CLOINNGCF_964252475_15715 and CLOINNGCF_964252475_15725) or (CLOINNGCF_964252475_09775 and CLOINNGCF_964252475_15215 and CLOINNGCF_964252475_18105) or (CLOINNGCF_964252475_07210 and CLOINNGCF_964252475_09775 and CLOINNGCF_964252475_11350 and CLOINNGCF_964252475_15215) or (CLOINNGCF_964252475_09775 and CLOINNGCF_964252475_15215 and CLOINNGCF_964252475_15725 and CLOINNGCF_964252475_18105) or (CLOINNGCF_964252475_09775 and CLOINNGCF_964252475_15215 and CLOINNGCF_964252475_15715 and CLOINNGCF_964252475_15725 and CLOINNGCF_964252475_18105)

14. CO2 transporter via diffusion (periplasm) (CO2tpp)
   CO2 [periplasm] <=> CO2 [cytosol]
   Genes: none (spontaneous)

15. Co transport via diffusion (periplasm to cytosol) (Cotpp)
   Carbon monoxide [periplasm] <=> Carbon monoxide [cytosol]
   Genes: none (spontaneous)

16. D-alanine transport via ABC peptide transporter (DALAabcpp)
   D-Alanine [periplasm] + ATP [cytosol] + H2O [cytosol] => ADP [cytosol] + D-Alanine [cytosol] + H+ [cytosol] + Phosphate [cytosol]
   Genes: CLOINNGCF_964252475_14770

17. Ethanol reversible transport via diffusion (periplasm) (ETOHtrpp)
   Ethanol [periplasm] <=> Ethanol [cytosol]
   Genes: none (spontaneous)

18. FAD transporter, periplasm (FADt)
   FAD [cytosol] => FAD [periplasm]
   Genes: CLOINNGCF_964252475_09895

19. Formaldehyde transport via diffusion (periplasm) (FALDtpp)
   Formaldehyde [periplasm] <=> Formaldehyde [cytosol]
   Genes: none (spontaneous)

20. Iron (II) transport via ABC system (GTP) (periplasm) (FE2Gabcpp)
   Fe2+ [periplasm] + GTP [cytosol] + H2O [cytosol] => Fe2+ [cytosol] + GDP [cytosol] + H+ [cytosol] + Phosphate [cytosol]
   Genes: CLOINNGCF_964252475_01635 or CLOINNGCF_964252475_02870

21. Iron (III) transport via ABC system (GTP) (periplasm) (FE3Gabcpp)
   Iron (Fe3+) [periplasm] + GTP [cytosol] + H2O [cytosol] => Iron (Fe3+) [cytosol] + GDP [cytosol] + H+ [cytosol] + Phosphate [cytosol]
   Genes: CLOINNGCF_964252475_01635

22. FMN transporter, periplasm (FMNt)
   FMN C17H19N4O9P [cytosol] => FMN C17H19N4O9P [periplasm]
   Genes: CLOINNGCF_964252475_09895

23. Fructose transport via PEP:Pyr PTS (f6p generating) (periplasm) (FRUpts2pp)
   D-Fructose [periplasm] + Phosphoenolpyruvate [cytosol] => D-Fructose 6-phosphate [cytosol] + Pyruvate [cytosol]
   Genes: (CLOINNGCF_964252475_08610 and CLOINNGCF_964252475_12350) or (CLOINNGCF_964252475_08610 and CLOINNGCF_964252475_15395) or (CLOINNGCF_964252475_15395 and CLOINNGCF_964252475_20410)

24. D-fructose transport via PEP:Pyr PTS (periplasm) (FRUptspp)
   D-Fructose [periplasm] + Phosphoenolpyruvate [cytosol] => D-Fructose 1-phosphate [cytosol] + Pyruvate [cytosol]
   Genes: CLOINNGCF_964252475_14870

25. Fumarate transport via proton symport (3 H) (periplasm) (FUMt2_3pp)
   Fumarate [periplasm] + 3 H+ [periplasm] => Fumarate [cytosol] + 3 H+ [cytosol]
   Genes: CLOINNGCF_964252475_17505

26. D-galactose transport via ABC system (periplasm) (GALabcpp), EC 3.6.3.17
   ATP [cytosol] + D-Galactose [periplasm] + H2O [cytosol] => ADP [cytosol] + D-Galactose [cytosol] + H+ [cytosol] + Phosphate [cytosol]
   Genes: CLOINNGCF_964252475_00805 or CLOINNGCF_964252475_00810 or (CLOINNGCF_964252475_00805 and CLOINNGCF_964252475_00810) or (CLOINNGCF_964252475_00810 and CLOINNGCF_964252475_06295)

27. D-glucose transport via ABC system (periplasm) (GLCabcpp), EC 3.6.3.17
   ATP [cytosol] + D-Glucose [periplasm] + H2O [cytosol] => ADP [cytosol] + D-Glucose [cytosol] + H+ [cytosol] + Phosphate [cytosol]
   Genes: CLOINNGCF_964252475_00805 or CLOINNGCF_964252475_12885 or (CLOINNGCF_964252475_00805 and CLOINNGCF_964252475_00810) or (CLOINNGCF_964252475_00810 and CLOINNGCF_964252475_06295)

28. D-glucose transport via PEP:Pyr PTS (periplasm) (GLCptspp)
   D-Glucose [periplasm] + Phosphoenolpyruvate [cytosol] => D-Glucose 6-phosphate [cytosol] + Pyruvate [cytosol]
   Genes: CLOINNGCF_964252475_18045 or (CLOINNGCF_964252475_08610 and CLOINNGCF_964252475_12350) or (CLOINNGCF_964252475_08610 and CLOINNGCF_964252475_15395) or (CLOINNGCF_964252475_15395 and CLOINNGCF_964252475_20410)

29. Glycerol transport via channel (periplasm) (GLYCtpp)
   Glycerol [cytosol] <=> Glycerol [periplasm]
   Genes: none (spontaneous)

30. Guanine transport in via proton symport (periplasm) (GUAt2pp)
   Guanine [periplasm] + H+ [periplasm] => Guanine [cytosol] + H+ [cytosol]
   Genes: CLOINNGCF_964252475_18965

31. Guanine transport via diffusion (periplasm) (GUAtpp)
   Guanine [periplasm] <=> Guanine [cytosol]

32. H2O transport via diffusion (periplasm) (H2Otpp)
   H2O [periplasm] <=> H2O [cytosol]
   Genes: none (spontaneous)

33. Hydrogen transport diffusion (periplasm) (H2tpp)
   Hydrogen [periplasm] <=> Hydrogen [cytosol]
   Genes: none (spontaneous)

34. H+/K+ gastric/non-gastric P-ATPase and ABC ATPase (periplasm) (HKtpp), EC 3.6.3.10, 3.6.3.12
   ATP [cytosol] + H2O [cytosol] + Potassium [periplasm] => ADP [cytosol] + H+ [periplasm] + Potassium [cytosol] + Phosphate [cytosol]
   Genes: CLOINNGCF_964252475_03970 and CLOINNGCF_964252475_03975

35. Hypoxanthine transport in via proton symport (periplasm) (HXANt2pp)
   H+ [periplasm] + Hypoxanthine [periplasm] => H+ [cytosol] + Hypoxanthine [cytosol]
   Genes: CLOINNGCF_964252475_18965

36. Hypoxanthine transport (periplasm) (HYXNtpp)
   Hypoxanthine [periplasm] <=> Hypoxanthine [cytosol]

37. 2-O-alpha-mannosyl-D-glycerate transport via PEP:Pyr PTS (periplasm) (MANGLYCptspp)
   2(alpha-D-Mannosyl)-D-glycerate [periplasm] + Phosphoenolpyruvate [cytosol] => 2(alpha-D-Mannosyl-6-phosphate)-D-glycerate [cytosol] + Pyruvate [cytosol]
   Genes: CLOINNGCF_964252475_14860

38. Methanol reversible transport via diffusion (periplasm) (MEOHtrpp)
   Methanol [periplasm] <=> Methanol [cytosol]
   Genes: none (spontaneous)

39. Magnesium transport in via proton symport (periplasm) (MGt2pp)
   H+ [periplasm] + Magnesium [periplasm] => H+ [cytosol] + Magnesium [cytosol]
   Genes: CLOINNGCF_964252475_03910

40. Manganese transport in via permease (no H+) (MN2tipp)
   Manganese [cytosol] => Manganese [periplasm]
   Genes: CLOINNGCF_964252475_07605

41. Mannitol transport via PEP:Pyr PTS (periplasm) (MNLptspp)
   D-Mannitol [periplasm] + Phosphoenolpyruvate [cytosol] => D-Mannitol 1-phosphate [cytosol] + Pyruvate [cytosol]
   Genes: CLOINNGCF_964252475_18155 or (CLOINNGCF_964252475_07695 and CLOINNGCF_964252475_09505) or (CLOINNGCF_964252475_08810 and CLOINNGCF_964252475_08815)

42. Phosphatidate transport via ABC system (n-C16:0, periplasm) (PA160abcpp)
   ATP [cytosol] + H2O [cytosol] + 1,2-dihexadecanoyl-sn-glycerol 3-phosphate [cytosol] => ADP [cytosol] + H+ [cytosol] + 1,2-dihexadecanoyl-sn-glycerol 3-phosphate [periplasm] + Phosphate [cytosol]
   Genes: CLOINNGCF_964252475_00130 or CLOINNGCF_964252475_01895 or CLOINNGCF_964252475_05005

43. Phosphatidylglycerol transport via ABC system (n-C16:0, periplasm) (PG160abcpp)
   ATP [cytosol] + H2O [cytosol] + Phosphatidylglycerol (dihexadecanoyl, n-C16:0) [cytosol] => ADP [cytosol] + H+ [cytosol] + Phosphatidylglycerol (dihexadecanoyl, n-C16:0) [periplasm] + Phosphate [cytosol]
   Genes: CLOINNGCF_964252475_00130 or CLOINNGCF_964252475_01895 or CLOINNGCF_964252475_05005

44. Phosphatidylglycerophosphate transport via ABC system (n-C16:0, periplasm) (PGP160abcpp)
   ATP [cytosol] + H2O [cytosol] + Phosphatidylglycerophosphate (dihexadecanoyl, n-C16:0) [cytosol] => ADP [cytosol] + H+ [cytosol] + Phosphatidylglycerophosphate (dihexadecanoyl, n-C16:0) [periplasm] + Phosphate [cytosol]
   Genes: CLOINNGCF_964252475_00130 or CLOINNGCF_964252475_01895 or CLOINNGCF_964252475_05005

45. L-Prolinylglycine (Pro-Gly) transport via ABC system (periplasm) (PROGLYabcpp)
   ATP [cytosol] + H2O [cytosol] + L-Prolinylglycine [periplasm] => ADP [cytosol] + H+ [cytosol] + Phosphate [cytosol] + L-Prolinylglycine [cytosol]
   Genes: CLOINNGCF_964252475_09745 or CLOINNGCF_964252475_09750 or (CLOINNGCF_964252475_09745 and CLOINNGCF_964252475_09750)

46. R 3 Hydroxy acid transport diffusion C101   periplasm (RHA101tpp)
   3 Hydroxy 4Z decenic acid [periplasm] <=> 3 Hydroxy 4Z decenic acid [cytosol]

47. Chromate transport via ABC system (periplasm) (CRO4abcpp)
   ATP [cytosol] + Chromate [periplasm] + H2O [cytosol] => ADP [cytosol] + Chromate [cytosol] + H+ [cytosol] + Phosphate [cytosol]
   Genes: CLOINNGCF_964252475_07790 or CLOINNGCF_964252475_08345

48. Chromate transport out via proton antiport (cytoplasm to periplasm) (CRO4t3pp)
   Chromate [cytosol] + H+ [periplasm] => Chromate [periplasm] + H+ [cytosol]
   Genes: CLOINNGCF_964252475_20105

49. L-cysteine export via ABC system (cytoplasm to periplasm) (CYSabc2pp), EC 3.6.3.21
   ATP [cytosol] + L-Cysteine [cytosol] + H2O [cytosol] => ADP [cytosol] + L-Cysteine [periplasm] + H+ [cytosol] + Phosphate [cytosol]
   Genes: CLOINNGCF_964252475_03215

50. L-cysteine uptake via ABC system (periplasm) (CYSabcpp), EC 3.6.3.21
   ATP [cytosol] + L-Cysteine [periplasm] + H2O [cytosol] => ADP [cytosol] + L-Cysteine [cytosol] + H+ [cytosol] + Phosphate [cytosol]
   Genes: CLOINNGCF_964252475_04490 or CLOINNGCF_964252475_07025

51. L-cysteine export via facilitated transport (CYStpp)
   L-Cysteine [cytosol] => L-Cysteine [periplasm]
   Genes: CLOINNGCF_964252475_12610 or CLOINNGCF_964252475_19710

52. Glutathione export via ABC system (cytoplasm to periplasm) (GTHRDabc2pp)
   ATP [cytosol] + Reduced glutathione [cytosol] + H2O [cytosol] => ADP [cytosol] + Reduced glutathione [periplasm] + H+ [cytosol] + Phosphate [cytosol]
   Genes: CLOINNGCF_964252475_03215

53. Reduced glutathione via ABC system (periplasm) (GTHRDabcpp)
   ATP [cytosol] + Reduced glutathione [periplasm] + H2O [cytosol] => ADP [cytosol] + Reduced glutathione [cytosol] + H+ [cytosol] + Phosphate [cytosol]
   Genes: CLOINNGCF_964252475_09750

54. L-valine transport via ABC system (periplasm) (VALabcpp)
   ATP [cytosol] + H2O [cytosol] + L-Valine [periplasm] => ADP [cytosol] + H+ [cytosol] + Phosphate [cytosol] + L-Valine [cytosol]
   Genes: CLOINNGCF_964252475_14765 or CLOINNGCF_964252475_14770 or (CLOINNGCF_964252475_14755 and CLOINNGCF_964252475_14765) or (CLOINNGCF_964252475_14765 and CLOINNGCF_964252475_14770) or (CLOINNGCF_964252475_14755 and CLOINNGCF_964252475_14765 and CLOINNGCF_964252475_14770)

55. L-valine transport out via proton antiport (periplasm) (VALt3pp)
   H+ [periplasm] + L-Valine [cytosol] => H+ [cytosol] + L-Valine [periplasm]
   Genes: CLOINNGCF_964252475_09435

56. L-valine reversible transport via proton symport (periplasm) (VALt2rpp)
   H+ [periplasm] + L-Valine [periplasm] => H+ [cytosol] + L-Valine [cytosol]
   Genes: CLOINNGCF_964252475_09435

Genes: CLOINNGCF_964252475_17145, CLOINNGCF_964252475_11330, CLOINNGCF_964252475_08350, CLOINNGCF_964252475_12880, CLOINNGCF_964252475_12885, CLOINNGCF_964252475_12780, CLOINNGCF_964252475_09745, CLOINNGCF_964252475_09750, CLOINNGCF_964252475_07150, CLOINNGCF_964252475_20595, CLOINNGCF_964252475_04360, CLOINNGCF_964252475_18055, CLOINNGCF_964252475_09775, CLOINNGCF_964252475_15215, CLOINNGCF_964252475_15715, CLOINNGCF_964252475_15725, CLOINNGCF_964252475_18105, CLOINNGCF_964252475_07210, CLOINNGCF_964252475_11350, CLOINNGCF_964252475_07790, CLOINNGCF_964252475_08345, CLOINNGCF_964252475_20105, CLOINNGCF_964252475_03215, CLOINNGCF_964252475_04490, CLOINNGCF_964252475_07025, CLOINNGCF_964252475_12610, CLOINNGCF_964252475_19710, CLOINNGCF_964252475_14770, CLOINNGCF_964252475_09895, CLOINNGCF_964252475_01635, CLOINNGCF_964252475_02870, CLOINNGCF_964252475_08610, CLOINNGCF_964252475_12350, CLOINNGCF_964252475_15395, CLOINNGCF_964252475_20410, CLOINNGCF_964252475_14870, CLOINNGCF_964252475_17505, CLOINNGCF_964252475_00805, CLOINNGCF_964252475_00810, CLOINNGCF_964252475_06295, CLOINNGCF_964252475_18045, CLOINNGCF_964252475_18965, CLOINNGCF_964252475_03970, CLOINNGCF_964252475_03975, CLOINNGCF_964252475_14860, CLOINNGCF_964252475_03910, CLOINNGCF_964252475_07605, CLOINNGCF_964252475_18155, CLOINNGCF_964252475_07695, CLOINNGCF_964252475_09505, CLOINNGCF_964252475_08810, CLOINNGCF_964252475_08815, CLOINNGCF_964252475_00130, CLOINNGCF_964252475_01895, CLOINNGCF_964252475_05005, CLOINNGCF_964252475_14765, CLOINNGCF_964252475_14755, CLOINNGCF_964252475_09435